Valine, leucine and isoleucine degradation - Halorubrum sp. 2020YC2
KEGG pathway hazz00280
Organism: Halorubrum sp. 2020YC2 (Prokaryotes > Archaea > Methanobacteriota > Halorubrum)
The steps and any description are KEGG's general ones. This genome's genes are matched to them by orthology.
Class: Metabolism > Amino acid metabolism

Propanoyl-CoA metabolism, propanoyl-CoA => succinyl-CoA (module M00741, complete in this genome)
1. Propanoyl-CoA => (S)-Methylmalonyl-CoA. ATP + Propanoyl-CoA + HCO3- <=> ADP + Orthophosphate + (S)-Methylmalonyl-CoA (R01859, EC 6.4.1.3). Catalysed by acetyl-CoA/propionyl-CoA/long-chain acyl-CoA carboxylase, biotin carboxylase, biotin carboxyl carrier protein: KI388_11870; acetyl-CoA/propionyl-CoA carboxylase carboxyl transferase subunit: KI388_11855; acetyl-CoA/propionyl-CoA carboxylase, PccX subunit: KI388_11860.
2. (S)-Methylmalonyl-CoA <=> (R)-Methylmalonyl-CoA. (R)-Methylmalonyl-CoA <=> (S)-Methylmalonyl-CoA (R02765, EC 5.1.99.1). Catalysed by methylmalonyl-CoA/ethylmalonyl-CoA epimerase: mce (KI388_05035).
3. (R)-Methylmalonyl-CoA <=> Succinyl-CoA (R00833, EC 5.4.99.2). Catalysed by methylmalonyl-CoA mutase, N-terminal domain: KI388_03010, KI388_05050; methylmalonyl-CoA mutase, C-terminal domain: KI388_00890.

Further reactions
* L-Leucine <=> 4-Methyl-2-oxopentanoate. L-Leucine + 2-Oxoglutarate <=> 4-Methyl-2-oxopentanoate + L-Glutamate (R01090, EC 2.6.1.42). Catalysed by branched-chain amino acid aminotransferase: KI388_01315, KI388_14765.
* Enzyme N6-(dihydrolipoyl)lysine => Enzyme N6-(lipoyl)lysine. Enzyme N6-(dihydrolipoyl)lysine + NAD+ <=> Enzyme N6-(lipoyl)lysine + NADH + H+ (R07618, EC 1.8.1.4). Catalysed by dihydrolipoyl dehydrogenase: lpdA (KI388_14340).
* 3-Methylbutanoyl-CoA => 3-Methylcrotonyl-CoA. 3-Methylbutanoyl-CoA + FAD <=> 3-Methylcrotonyl-CoA + FADH2 (R04095, EC 1.3.8.7). Catalysed by acyl-CoA dehydrogenase: KI388_05190.
* (S)-2-Methylbutanoyl-CoA => 2-Methylbut-2-enoyl-CoA. (S)-2-Methylbutanoyl-CoA + Acceptor <=> 2-Methylbut-2-enoyl-CoA + Reduced acceptor (R03172, EC 1.3.8.7). Catalysed by acyl-CoA dehydrogenase: KI388_05190.
* 2-Methylacetoacetyl-CoA => Propanoyl-CoA + Acetyl-CoA. Propanoyl-CoA + Acetyl-CoA <=> CoA + 2-Methylacetoacetyl-CoA (R00927, EC 2.3.1.16). Catalysed by acetyl-CoA acyltransferase: KI388_07870.
* Acetyl-CoA <=> Acetoacetyl-CoA. 2 Acetyl-CoA <=> CoA + Acetoacetyl-CoA (R00238, EC 2.3.1.16, 2.3.1.9). Catalysed by acetyl-CoA C-acetyltransferase: KI388_01770, KI388_04995; acetyl-CoA acyltransferase: KI388_07870.
* Acetyl-CoA + Acetoacetyl-CoA => (S)-3-Hydroxy-3-methylglutaryl-CoA. (S)-3-Hydroxy-3-methylglutaryl-CoA + CoA <=> Acetyl-CoA + H2O + Acetoacetyl-CoA (R01978, EC 2.3.3.10). Catalysed by hydroxymethylglutaryl-CoA synthase: KI388_11440.
* 2-Methylpropanoyl-CoA => 2-Methylprop-2-enoyl-CoA. 2-Methylpropanoyl-CoA + Acceptor <=> 2-Methylprop-2-enoyl-CoA + Reduced acceptor (R02661, EC 1.3.8.7). Catalysed by acyl-CoA dehydrogenase: KI388_05190.
* (S)-Methylmalonate semialdehyde => Methylmalonate. (S)-Methylmalonate semialdehyde + NAD+ + H2O <=> Methylmalonate + NADH + H+ (R03869, EC 1.2.1.3). Catalysed by aldehyde dehydrogenase (NAD+): KI388_03570, KI388_03610, KI388_08625.
* L-Valine <=> 3-Methyl-2-oxobutanoic acid. L-Valine + 2-Oxoglutarate <=> 3-Methyl-2-oxobutanoic acid + L-Glutamate (R01214, EC 2.6.1.42). Catalysed by branched-chain amino acid aminotransferase: KI388_01315, KI388_14765.
* L-Isoleucine <=> (S)-3-Methyl-2-oxopentanoic acid. L-Isoleucine + 2-Oxoglutarate <=> (S)-3-Methyl-2-oxopentanoic acid + L-Glutamate (R02199, EC 2.6.1.42). Catalysed by branched-chain amino acid aminotransferase: KI388_01315, KI388_14765.

Modules complete in this genome
* Propanoyl-CoA metabolism, propanoyl-CoA => succinyl-CoA (M00741)
